One subsystem of Neurona_GABA_Angarita2024 (gibbslab/GSMs), a genome-scale metabolic model of Homo sapiens: 3 reactions and 1 gene.

1. Glycine Hydroxymethyltransferase, Reversible, EC 2.1.2.1
   L-Serine + 5,6,7,8-Tetrahydrofolate <-> H2O + Glycine + 5,10-Methylenetetrahydrofolate  (cytosol)
   Genes: SHMT1 or SHMT1
   Evidence: PMID 8505317, 8611185, 9038835

2. 2-Oxobutanoate Dehydrogenase, Cytosolic, EC 1.2.7.2
   NAD+ + 2-Oxobutanoate + CoA -> NADH + CO2 + Propanoyl Coenzyme A  (cytosol)
   Note: as shown in Lehninger (4th ed.) for threonine degradation MM

3. HMR_4284, EC 3.1.1.13
   L-Threonine -> Acetaldehyde + Glycine  (cytosol)

Subsystem: Glycine, serine, alanine, and threonine metabolism